carveme_model (C-CoMP-STC/GEM-mit1002): Anaplerotic Reactions
Organism: an organism or community that the file does not name
5 reactions and 2 genes.
The model file names no subsystems; reactions are grouped by the subsystem or pathway that their identifiers have in BiGG, VMH, KEGG or MetaCyc, so a group may be only a fragment of its pathway.

- H2O + Diphosphate → H+ + 2 Phosphate in the cytosol. Inorganic diphosphatase (EC 3.6.1.1), encoded by anvio_prot_seqs_163.
- H2O + Inorganic triphosphate → H+ + Phosphate + Diphosphate in the cytosol. Inorganic triphosphatase (EC 3.6.1.25), no gene assigned.
- Isocitrate → Glyoxylate + Succinate in the cytosol. Isocitrate lyase (EC 4.1.3.1), no gene assigned.
- Acetyl-CoA + Glyoxylate + H2O → CoA + H+ + L-Malate in the cytosol. Malate synthase (EC 2.3.3.9), no gene assigned.
- L-Malate + NAD+ → CO2 + NADH + Pyruvate in the cytosol. Malic enzyme (NAD) (EC 1.1.1.38, 1.1.1.39), encoded by anvio_prot_seqs_439.

Genes: anvio_prot_seqs_439, anvio_prot_seqs_163